One subsystem of AGORA2 Enterococcus faecalis B1532, a genome-scale metabolic model of Enterococcus faecalis B1532, version 2.01: 24 reactions and 11 genes.

- chorismate → 4-hydroxybenzoate + Pyruvate in the cytosol. Chorismate pyruvate lyase (EC 4.1.3.40), no gene assigned. MetaNetX MNXR1161.
- 4-hydroxybenzoate + all-trans-Octaprenyl diphosphate → 3-Octaprenyl-4-hydroxybenzoate + Diphosphate in the cytosol. Hydroxybenzoate octaprenyltransferase (EC 2.5.1.39), no gene assigned. MetaNetX MNXR55621.
- 3-Octaprenyl-4-hydroxybenzoate + H+ → 2-Octaprenylphenol + CO2 in the cytosol. Octaprenyl-hydroxybenzoate decarboxylase (EC 4.1.1.-), no gene assigned. MetaNetX MNXR3978.
- 2-Octaprenylphenol + 2 ATP + 3 H2O + NAD+ → 2-Octaprenyl-6-hydroxyphenol + 2 ADP + 3 H+ + NADH + 2 phosphate in the cytosol. 2-Octaprenylphenol hydroxylase (anaerobic), no gene assigned. MetaNetX MNXR3981.
- 2-Octaprenyl-6-hydroxyphenol + S-Adenosyl-L-methionine → 2-Octaprenyl-6-methoxyphenol + S-Adenosyl-L-homocysteine + H+ in the cytosol. 2-octaprenyl-6-hydroxyphenol methylase (EC 2.1.1.222, 2.1.1.64), no gene assigned. MetaNetX MNXR3953.
- 2-Octaprenyl-6-methoxyphenol + 2 ATP + 3 H2O + NAD+ → 2-Octaprenyl-6-methoxy-1,4-benzoquinol + 2 ADP + 3 H+ + NADH + 2 phosphate in the cytosol. 2-octaprenyl-6-methoxyphenol hydroxylase (anaerobic) (EC 1.14.13.-), no gene assigned.
- 2-Octaprenyl-6-methoxy-1,4-benzoquinol + S-Adenosyl-L-methionine → 2-Octaprenyl-3-methyl-6-methoxy- 1,4-benzoquinol + S-Adenosyl-L-homocysteine + H+ in the cytosol. 2-Octaprenyl-6-methoxy-benzoquinol methylase (EC 2.1.1.201), no gene assigned. MetaNetX MNXR69584.
- 2-Octaprenyl-3-methyl-6-methoxy- 1,4-benzoquinol + 2 ATP + 3 H2O + NAD+ → 2-Octaprenyl-3-methyl-5-hydroxy-6-methoxy-1,4-benzoquinol + 2 ADP + 3 H+ + NADH + 2 phosphate in the cytosol. 2-Octaprenyl-3-methyl-6-methoxy-1,4-benzoquinol hydroxylase (anaerobic) (EC 1.14.13.-), no gene assigned. MetaNetX MNXR69587.
- 2-Octaprenyl-3-methyl-5-hydroxy-6-methoxy-1,4-benzoquinol + S-Adenosyl-L-methionine → S-Adenosyl-L-homocysteine + H+ + Ubiquinol-8 in the cytosol. 3-Dimethylubiquinonol 3-methyltransferase (EC 2.1.1.64), no gene assigned. MetaNetX MNXR1632.
- S-Adenosyl-L-homocysteine + Menaquinol 7 + NADP+ → 2-Demethylmenaquinone 7 + S-Adenosyl-L-methionine + NADPH in the cytosol. S-adenosylmethione,2-demthylmenaquinone methyltransferase (menaquinone 7), no gene assigned. MetaNetX MNXR93929.
- 2-Demethylmenaquinone 7 + CO2 + NADH + Diphosphate → 1,4-Dihydroxy-2-naphthoate + all-trans-Heptaprenyl diphosphate + NAD+ in the cytosol. 1,4-dihydroxy-2-naphthoate polyprenyltransferase (EC 2.5.1.74), no gene assigned. MetaNetX MNXR79883.
- 1,4-Dihydroxy-2-naphthoate + all-trans-Octaprenyl diphosphate → 2-Demethylmenaquinone 8 + CO2 + H+ + Diphosphate in the cytosol. 1,4-dihydroxy-2-naphthoate octaprenyltransferase, encoded by 1157344.3.1970.peg or 1157344.3.3061.peg.
- 2-Demethylmenaquinone 8 + S-Adenosyl-L-methionine ⇌ S-Adenosyl-L-homocysteine + H+ + Menaquinone 8 in the cytosol. S-adenosylmethione:2-demthylmenaquinone methyltransferase (menaquinone 8), no gene assigned. MetaNetX MNXR68360.
- 1,4-Dihydroxy-2-naphthoate + H+ + all-trans-Octaprenyl diphosphate → 2-Demethylmenaquinol 8 + CO2 + Diphosphate in the cytosol. 1,4-dihydroxy-2-naphthoate octaprenyltransferase (EC 2.5.1.74), no gene assigned. MetaNetX MNXR55224.
- 2-Demethylmenaquinol 8 + S-Adenosyl-L-methionine → S-Adenosyl-L-homocysteine + H+ + Menaquinol 8 in the cytosol. S-adenosylmethione:2-demthylmenaquinole methyltransferase (menaquinone 8) (EC 2.1.1.163), no gene assigned. MetaNetX MNXR710.
- 2-Oxoglutarate + H+ + Isochorismate ⇌ 2-Succinyl-6-hydroxy-2,4-cyclohexadiene-1-carboxylate + CO2 + Pyruvate in the cytosol. 2 succinyl 6 hydroxy 2 4 cyclohexadiene 1 carboxylate synthase (EC 4.2.99.20, 2.2.1.9), no gene assigned. MetaNetX MNXR27537.
- 2-Succinyl-6-hydroxy-2,4-cyclohexadiene-1-carboxylate → H2O + o-Succinylbenzoate in the cytosol. O-succinylbenzoate-CoA synthase (EC 4.2.1.-), encoded by 1157344.3.429.peg or 1157344.3.834.peg. MetaNetX MNXR4945.
- ATP + CoA + o-Succinylbenzoate → AMP + Diphosphate + O-Succinylbenzoyl-CoA in the cytosol. o-succinylbenzoate-CoA ligase (EC 6.2.1.26), encoded by 1157344.3.425.peg. MetaNetX MNXR4944.
- H+ + O-Succinylbenzoyl-CoA → 1,4-Dihydroxy-2-naphthoyl-CoA + H2O in the cytosol. 1,4-dihydroxy-2-naphthoyl-CoA synthase, encoded by S97_RS06145.
- 1,4-Dihydroxy-2-naphthoyl-CoA + H2O → CoA + 1,4-Dihydroxy-2-naphthoate + H+ in the cytosol. 1,4-dihydroxy-2-naphthoyl-CoA hydrolase, encoded by 1157344.3.423.peg.
- O-Succinylbenzoyl-CoA → CoA + 1,4-Dihydroxy-2-naphthoate in the cytosol. naphthoate synthase (EC 4.1.3.36), encoded by 1157344.3.424.peg. MetaNetX MNXR3857.
- chorismate ⇌ Isochorismate in the cytosol. isochorismate synthase (EC 5.4.99.6), encoded by 1157344.3.426.peg. MetaNetX MNXR3070.
- 2-Oxoglutarate + H+ + Isochorismate → 2-Succinyl-5-enolpyruvyl-6-hydroxy-3-cyclohexene-1-carboxylate + CO2 in the cytosol. 2-succinyl-5-enolpyruvyl-6-hydroxy-3-cyclohexene-1-carboxylic-acid synthase (EC 2.2.1.9), encoded by 1157344.3.427.peg. MetaNetX MNXR57284.
- 2-Succinyl-5-enolpyruvyl-6-hydroxy-3-cyclohexene-1-carboxylate → 2-Succinyl-6-hydroxy-2,4-cyclohexadiene-1-carboxylate + Pyruvate in the cytosol. 2-succinyl-6-hydroxy-2,4-cyclohexadiene-1-carboxylate synthase (EC 4.2.99.20), encoded by 1157344.3.428.peg. MetaNetX MNXR57288.

Subsystem: Ubiquinone and other terpenoid-quinone biosynthesis